KBase model GCF_000011225.1: Inorganic Ion Transport and Metabolism
Organism: Malacoplasma penetrans HF-2
5 reactions and 3 genes.
The model file names no subsystems; reactions are grouped by the subsystem or pathway that their identifiers have in BiGG, VMH, KEGG or MetaCyc, so a group may be only a fragment of its pathway.

1. Cadmium-translocating P-type ATPase (rxn05516_c0), EC 3.6.3.3, 3.6.3.46, 3.A.3.-.-
   H2O [cytosol] + ATP [cytosol] + Cd2+ [cytosol] -> ADP [cytosol] + Phosphate [cytosol] + H+ [cytosol] + Cd2+ [extracellular space]
   Genes: MYPE_RS04495

2. phosphate-transporting ATPase (rxn05145_c0), EC 3.6.3.27, 3.A.1.7.-, 7.3.2.1
   H2O [cytosol] + ATP [cytosol] + Phosphate [extracellular space] <-> ADP [cytosol] + 2 Phosphate [cytosol] + H+ [cytosol]
   Genes: MYPE_RS04810 and MYPE_RS04805

3. ATP phosphohydrolase (ferric-ion-transporting) (rxn05195_c0), EC 3.6.3.30, 7.2.2.e
   H2O [cytosol] + ATP [cytosol] + fe3 [extracellular space] -> ADP [cytosol] + Phosphate [cytosol] + H+ [cytosol] + fe3 [cytosol]

4. Mercury (Hg+2) ABC transporter (rxn10343_c0)
   H2O [cytosol] + ATP [cytosol] + Hg2+ [cytosol] -> ADP [cytosol] + Phosphate [cytosol] + H+ [cytosol] + Hg2+ [extracellular space]
   Genes: MYPE_RS04495

5. Hydrogen sulfide oxidation (rxn08688_c0)
   Sulfate + H+ -> 2 O2 + H2S  (cytosol)

Genes: MYPE_RS04495, MYPE_RS04810, MYPE_RS04805